A KEGG organism pathway
Organism: Listeria monocytogenes R479a (serotype 1/2a) (Prokaryotes > Bacteria > Bacilli > Listeria)
Projected from a reference pathway through KEGG orthologs, so not all of it need apply to this organism.

Genes
  eno (LMR479A_2580): enolase [K01689; EC 4.2.1.11]
  pnpA (LMR479A_1417): polynucleotide phosphorylase (PNPase) [K00962; EC 2.7.7.8]
  rnr (LMR479A_2574): ribonuclease R [K12573; EC 3.1.13.1]
  cshA (LMR479A_0885): ATP-dependent RNA helicase; cold shock [K05592; EC 5.6.2.7]
  deaD (LMR479A_1326): ATP-dependent RNA helicase [K05592; EC 5.6.2.7]
  recQ (LMR479A_2052): ATP-dependent DNA helicase [K03654; EC 5.6.2.4]
  yocI (LMR479A_2895): putative ATP-dependent nucleic acid helicase [K03654; EC 5.6.2.4]
  rho (LMR479A_2679): transcriptional terminator Rho [K03628]
  rny (LMR479A_1487): endoribonuclease Y [K18682; EC 3.1.-.-]
  rnjA (LMR479A_1053): ribonuclease J1 [K12574; EC 3.1.-.-]
  rnjB (LMR479A_1523): ribonuclease J2 [K12574; EC 3.1.-.-]
  pfkA (LMR479A_1665): 6-phosphofructokinase [K00850; EC 2.7.1.11]
  dnaK (LMR479A_1563): molecular chaperone [K04043]
  groEL (LMR479A_2179): chaperonin large subunit [K04077; EC 5.6.1.7]
  hfq (LMR479A_1379): Hfq RNA chaperone [K03666]

The pathway described above: RNA degradation - Listeria monocytogenes R479a (serotype 1/2a)
KEGG pathway lmr03018
Class: Genetic Information Processing > Folding, sorting and degradation
